CD196 (qBioTurin/EpiCell_CDifficile): Reactions with no subsystem
Organism: Clostridioides difficile CD196
1 reaction.

1. biomass205
   0.0079397 Nicotinamide adenine dinucleotide + 0.0079397 Nicotinamide adenine dinucleotide phosphate + 37.16 Water + 0.26101 L-glutamate(1-) + 0.0079397 acyl carrier protein + 0.0079397 Coenzyme A + 0.0079397 Flavin adenine dinucleotide oxidized + 0.40933 Glycine + 41.2914 ATP + 0.042403 GTP + 0.0079397 Thiamine diphosphate + 0.26101 L-glutamine + 0.013437 dTTP + 0.026124 CTP + 0.013437 dATP + 0.013437 dCTP + 0.013437 dGTP + 0.0079397 S-Adenosyl-L-methionine + 0.0079397 Adenosylcobalamin + 0.14833 L-aspartate(1-) + 0.26756 L-alanine + 0.0079397 Putrescine + 0.0079397 10-Formyltetrahydrofolate + 0.0079397 5,6,7,8-Tetrahydrofolate + 0.081948 L-histidine + 0.34746 L-leucine + 0.18684 L-threonine + 0.0079397 2-Demethylmenaquinone 8 + 0.0079397 Menaquinone 8 + 0.056954 L-cysteine + 0.1934 L-argininium(1+) + 0.14833 L-asparagine + 0.1135 L-methionine + 0.0079397 calcium(2+) + 0.0085871 Phosphatidylglycerol (dioctadecanoyl, n-C18:0) + 0.0085871 cardiolipin (tetraoctadecanoyl, n-C18:0) + 0.0085871 Phosphatidylglycerol (14-methyl-hexadecanoyl, anteiso-C17) + 0.0085871 cardiolipin (14-methyl-hexadecanoyl, anteiso-C17) + 0.0085871 Phosphatidylglycerol (15-methyl-hexadecanoyl, iso-C17) + 0.0085871 cardiolipin (15-methyl-hexadecanoyl, iso-C17) + 0.0079397 Co2+ + 0.028225 UTP + 0.0079397 Cu2+ + 0.3237 L-lysinium(1+) + 0.0079397 Ubiquinone-8 + 0.0079397 Fe2+ + 0.0079397 Protoheme + 0.0079397 Fe3+ + 0.0079397 Reduced glutathione + 0.21675 L-serine + 0.17619 L-phenylalanine + 0.16103 L-proline + 0.11104 L-tyrosine + 0.0079397 potassium + 0.27043 L-isoleucine + 0.0018061 Undecaprenyl diphosphate + 0.0079397 5-Methyltetrahydrofolate + 0.0079397 magnesium + 0.0079397 Mn2+ + 0.0079397 Pyridoxal 5'-phosphate + 0.0018061 Peptidoglycan polymer (n subunits) + 0.0085871 phosphatidylethanolamine (dioctadecanoyl, n-C18:0) + 0.0085871 Phosphatidylethanolamine (14-methyl-hexadecanoyl, anteiso-C17) + 0.0085871 Phosphatidylethanolamine (15-methyl-hexadecanoyl, iso-C17) + 0.0079397 Riboflavin + 0.0079397 Siroheme + 0.0079397 sulfate + 0.0079397 Spermidine + 0.0018061 Stearoyllipoteichoic acid (n=24), linked, unsubstituted + 0.0018061 Anteisoheptadecanoyllipoteichoic acid (n=24), linked, unsubstituted + 0.0018061 Isoheptadecanoyllipoteichoic acid (n=24), linked, unsubstituted + 0.0018061 Stearoyllipoteichoic acid (n=24), linked, glucose substituted + 0.0018061 Anteisoheptadecanoyllipoteichoic acid (n=24), linked, glucose substituted + 0.0018061 Isoheptadecanoyllipoteichoic acid (n=24), linked, glucose substituted + 0.0018061 Stearoyllipoteichoic acid (n=24), linked, D-alanine substituted + 0.0018061 Anteisoheptadecanoyllipoteichoic acid (n=24), linked, D-alanine substituted + 0.0018061 Isoheptadecanoyllipoteichoic acid (n=24), linked, D-alanine substituted + 0.0018061 minor teichoic acid (acetylgalactosamine glucose phosphate, n=30) + 0.0018061 Stearoyllipoteichoic acid (n=24), linked, N-acetyl-D-glucosamine + 0.0018061 Anteisoheptadecanoyllipoteichoic acid (n=24), linked, N-acetyl-D-glucosamine + 0.0018061 Isoheptadecanoyllipoteichoic acid (n=24), linked, N-acetyl-D-glucosamine + 0.0018061 glycerol teichoic acid (n=45), linked, D-ala substituted + 0.0018061 glycerol teichoic acid (n=45), linked, glucose substituted + 0.0018061 glycerol teichoic acid (n=45), linked, unsubstituted + 0.054496 L-tryptophan + 0.30772 L-valine + 0.0079397 Zinc + DNA replication + Protein biosynthesis + 0.0079397 Chloride + RNA transcription → 41.257 proton + 41.2491 hydrogenphosphate + 0.18489 Diphosphate + 41.257 ADP + 0.0079397 apoprotein + 0.0079397 Cobinamide + Produced biomass + 0.0079397 5,6-Dimethylbenzimidazole + 0.0072242 Peptidoglycan polymer (n-1 subunits)  (cytosol)